1496.5995.PATRIC.KEGGprot.bhi (csbl/cdifficile_diet_interactions): Alanine, aspartate and glutamate metabolism
Organism: an organism or community that the file does not name
20 reactions and 39 genes.
The model file names no subsystems; reactions are grouped by the subsystem or pathway that their identifiers have in BiGG, VMH, KEGG or MetaCyc, so a group may be only a fragment of its pathway.
Gene identifiers with a prefix, such as pdc:CDIF630_00615, appear to be sequence matches in KEGG and can belong to other species.

- 2-Oxosuccinamate + H2O <-> NH3 + Oxaloacetate in the cytosol. 2-Oxosuccinamate amidohydrolase (EC 3.5.1.-, 3.5.1.3), encoded by pdc:CDIF630_00615 or pdc:CDIF630_03000.
- 2-Oxoglutaramate + H2O <-> NH3 + 2-Oxoglutarate in the cytosol. 2-Oxoglutaramate amidohydrolase (EC 3.5.1.-, 3.5.1.111, 3.5.1.3), encoded by pdc:CDIF630_00615 or pdc:CDIF630_03000.
- NADP + 2 L-Glutamate <-> NADPH + 2-Oxoglutarate + L-Glutamine + H+ in the cytosol. GOGAT (EC 1.4.1.13), encoded by fva:FV113G1_09890 or phx:KGNDJEFE_01414 or cdf:CD630_15370 or rev:HUE57_11660.
- H2O + NADP + L-Glutamate <-> NADPH + NH3 + 2-Oxoglutarate + H+ in the cytosol. Glutamate Dehydrogenase 2 (EC 1.4.1.3, 1.4.1.4), encoded by fva:FV113G1_09890 or phx:KGNDJEFE_01414 or cdf:CD630_15370 or mbj:KQ51_01037 or rev:HUE57_11660.
- 2-Oxoglutarate + GABA <-> L-Glutamate + 4-Oxobutanoate in the cytosol. Gaba Transaminase (EC 2.6.1.19), encoded by cdf:CD630_21580.
- ATP + NH3 + L-Glutamate -> ADP + Phosphate + L-Glutamine + H+ in the cytosol. Glutamate-Ammonia Ligase (EC 6.3.1.2), encoded by cdf:CD630_13430.
- L-Glutamine + D-fructose-6-phosphate <-> D-Glucosamine phosphate + L-Glutamate in the cytosol. Glucosamine--Fructose-6-Phosphate Aminotransferase (Isomerizing) (EC 2.6.1.16), encoded by cdf:CD630_01200 or bprl:CL2_10100 or mas:Mahau_0167.
- H2O + NAD + L-Glutamate <-> NADH + NH3 + 2-Oxoglutarate + H+ in the cytosol. L-Glutamate:NAD+ oxidoreductase (deaminating) (EC 1.4.1.2, 1.4.1.3, 1.4.1.4), encoded by cdf:CD630_01790.
- H2O + L-Glutamine -> NH3 + L-Glutamate in the cytosol. GLUN (EC 3.5.1.2, 3.5.1.38, 6.3.5.4), encoded by cdf:CD630_35880 or haxi:HAALTHF_04080n or cdf:CD630_35900 or ctc:CTC_01706 or cdf:CD630_35890 or hht:F506_08165 or cdf:CD630_05580 or cdf:CD630_35910.
- H2O + ATP + L-Aspartate + L-Glutamine -> PPi + AMP + L-Glutamate + 2 H+ + L-Asparagine in the cytosol. AS (EC 6.3.5.4), encoded by cdf:CD630_16320 or cdc:CD196_0376.
- L-Asparagine + H2O -> NH3 + L-Aspartate in the cytosol. ASNN (EC 3.5.1.1, 3.5.1.38), encoded by cdf:CD630_25160 or lec:LGMK_02530 or oan:Oant_0630 or hht:F506_08165.
- L-Aspartate <-> D-Aspartate in the cytosol. Aspartate Racemase (EC 5.1.1.13), encoded by cdc:CD196_1898 or cdf:CD630_22540.
- L-Aspartate <-> NH3 + Fumarate in the cytosol. L-Aspartate ammonia-lyase (EC 3.5.1.38, 4.3.1.1), encoded by slr:L21SP2_1966 or caby:Cabys_2095 or nev:NTE_00759.
- L-Argininosuccinate <-> L-Arginine + Fumarate in the cytosol. 2-(Nomega-L-arginino)succinate arginine-lyase (fumarate-forming) (EC 4.3.2.1), encoded by cdf:CD630_25000.
- L-Aspartate + H+ -> CO2 + L-Alanine in the cytosol. L-Aspartate 4-Carboxy-Lyase (L-Alanine-Forming) (EC 4.1.1.12), encoded by cdf:CD630_25150.
- H2O + NAD + L-Alanine <-> NADH + NH3 + Pyruvate + H+ in the cytosol. L-Alanine:NAD+ oxidoreductase (deaminating) (EC 1.4.1.1), encoded by meq:MSWHS_0874.
- L-Alanine + Glyoxalate <-> Pyruvate + Glycine in the cytosol. Alanine--Glyoxylate Aminotransferase (EC 2.6.1.44), encoded by cex:CSE_12940 or pcl:Pcal_1612.
- H2O + O2 + L-Aspartate -> NH3 + H2O2 + Oxaloacetate in the cytosol. L-ASPARTATE-OXIDASE-RXN (EC 1.4.3.16, 1.4.3.2), encoded by cdf:CD630_23710.
- ATP + L-Aspartate + Citrulline -> PPi + AMP + 2 H+ + L-Argininosuccinate in the cytosol. ARGSS (EC 6.3.4.5), encoded by cdf:CD630_17850.
- ATP + NH3 + L-Aspartate -> PPi + AMP + 2 H+ + L-Asparagine in the cytosol. L-Aspartate:ammonia ligase (AMP-forming) (EC 6.3.1.1, 6.3.5.4), encoded by cdf:CD630_26950.